# Folate biosynthesis - Psychrobacter sp. YP14
KEGG pathway psyy00790
Organism: Psychrobacter sp. YP14 (Prokaryotes > Bacteria > other Gammaproteobacteria > Psychrobacter)
Genes are placed on KEGG's reference pathway by orthology. The organism may not use every step.
Class: Metabolism > Metabolism of cofactors and vitamins

PreQ1 biosynthesis, GTP => 7-Aminomethyl-7-deazaguanine (module M00988, complete in this genome)
(1) GTP => Formamidopyrimidine nucleoside triphosphate. GTP + H2O <=> Formamidopyrimidine nucleoside triphosphate (R00428, EC 3.5.4.16). Catalysed by GTP cyclohydrolase IA: folE (DLE54_04820).
(2) Formamidopyrimidine nucleoside triphosphate => 2,5-Diaminopyrimidine nucleoside triphosphate. Formamidopyrimidine nucleoside triphosphate + H2O <=> 2,5-Diaminopyrimidine nucleoside triphosphate + Formate (R05046, EC 3.5.4.16). Catalysed by GTP cyclohydrolase IA: folE.
(3) 2,5-Diaminopyrimidine nucleoside triphosphate <=> 2,5-Diamino-6-(5'-triphosphoryl-3',4'-trihydroxy-2'-oxopentyl)-amino-4-oxopyrimidine (R05048, EC 3.5.4.16). Catalysed by GTP cyclohydrolase IA: folE.
(4) 2,5-Diamino-6-(5'-triphosphoryl-3',4'-trihydroxy-2'-oxopentyl)-amino-4-oxopyrimidine => 7,8-Dihydroneopterin 3'-triphosphate. 7,8-Dihydroneopterin 3'-triphosphate + H2O <=> 2,5-Diamino-6-(5'-triphosphoryl-3',4'-trihydroxy-2'-oxopentyl)-amino-4-oxopyrimidine (R04639, EC 3.5.4.16). Catalysed by GTP cyclohydrolase IA: folE.
(5) 7,8-Dihydroneopterin 3'-triphosphate => 6-Carboxy-5,6,7,8-tetrahydropterin. 7,8-Dihydroneopterin 3'-triphosphate + H2O <=> 6-Carboxy-5,6,7,8-tetrahydropterin + Acetaldehyde + Triphosphate (R09959, EC 4.1.2.50). Catalysed by 6-pyruvoyltetrahydropterin/6-carboxytetrahydropterin synthase: DLE54_04105.
(6) 6-Carboxy-5,6,7,8-tetrahydropterin => 7-Carboxy-7-carbaguanine. 6-Carboxy-5,6,7,8-tetrahydropterin <=> 7-Carboxy-7-carbaguanine + Ammonia (R10002, EC 4.3.99.3). Catalysed by 7-carboxy-7-deazaguanine synthase: DLE54_04525.
(7) 7-Carboxy-7-carbaguanine => 7-Cyano-7-carbaguanine. 2 ATP + Ammonia + 7-Carboxy-7-carbaguanine <=> 2 AMP + 2 Diphosphate + 7-Cyano-7-carbaguanine (R09978, EC 6.3.4.20). Catalysed by 7-cyano-7-deazaguanine synthase: queC (DLE54_08230).
(8) 7-Cyano-7-carbaguanine => 7-Aminomethyl-7-carbaguanine. 7-Aminomethyl-7-carbaguanine + 2 NADP+ <=> 7-Cyano-7-carbaguanine + 2 NADPH + 2 H+ (R07605, EC 1.7.1.13). Catalysed by 7-cyano-7-deazaguanine reductase: DLE54_03165.

Molybdenum cofactor biosynthesis, GTP => molybdenum cofactor (module M00880, complete in this genome)
(1) GTP => (8S)-3',8-Cyclo-7,8-dihydroguanosine 5'-triphosphate. GTP + S-Adenosyl-L-methionine + Reduced acceptor <=> (8S)-3',8-Cyclo-7,8-dihydroguanosine 5'-triphosphate + 5'-Deoxyadenosine + L-Methionine + Acceptor (R09394, EC 4.1.99.22). Catalysed by GTP 3',8-cyclase: DLE54_01135.
(2) (8S)-3',8-Cyclo-7,8-dihydroguanosine 5'-triphosphate => Precursor Z. (8S)-3',8-Cyclo-7,8-dihydroguanosine 5'-triphosphate + H2O <=> Precursor Z + Diphosphate (R11372, EC 4.6.1.17). Catalysed by cyclic pyranopterin monophosphate synthase: moaC (DLE54_01150).
(3) Precursor Z => Molybdopterin. Precursor Z + 2 Thiocarboxy-[sulfur-carrier protein] <=> Molybdopterin + 2 Sulfur-carrier protein (R09395, EC 2.8.1.12). Catalysed by molybdopterin synthase catalytic subunit: DLE54_01160.
(4) Molybdopterin => Adenylated molybdopterin. ATP + Molybdopterin <=> Diphosphate + Adenylated molybdopterin (R09726, EC 2.7.7.75). Catalysed by molybdopterin adenylyltransferase: moaB (DLE54_01140).
(5) Adenylated molybdopterin => Molybdoenzyme molybdenum cofactor. Adenylated molybdopterin + Molybdate <=> Molybdoenzyme molybdenum cofactor + AMP + H2O (R09735, EC 2.10.1.1). Catalysed by molybdopterin molybdotransferase: DLE54_01130.

Tetrahydrofolate biosynthesis, GTP => THF (module M00126, partly present)
(1) GTP => Formamidopyrimidine nucleoside triphosphate. Reaction R00428 (folE), as in step 1 of module M00988.
(2) Formamidopyrimidine nucleoside triphosphate => 2,5-Diaminopyrimidine nucleoside triphosphate. Reaction R05046 (folE), as in step 2 of module M00988.
(3) 2,5-Diaminopyrimidine nucleoside triphosphate => 2,5-Diamino-6-(5'-triphosphoryl-3',4'-trihydroxy-2'-oxopentyl)-amino-4-oxopyrimidine. Reaction R05048 (folE), as in step 3 of module M00988.
(4) 2,5-Diamino-6-(5'-triphosphoryl-3',4'-trihydroxy-2'-oxopentyl)-amino-4-oxopyrimidine => 7,8-Dihydroneopterin 3'-triphosphate. Reaction R04639 (folE), as in step 4 of module M00988.
(5) 7,8-Dihydroneopterin 3'-triphosphate => Dihydroneopterin phosphate. Reaction R04638. No gene is listed for this step.
(6) Dihydroneopterin phosphate => 7,8-Dihydroneopterin. Reaction R04621. No gene is listed for this step.
(7) 7,8-Dihydroneopterin => 6-(Hydroxymethyl)-7,8-dihydropterin. 7,8-Dihydroneopterin <=> Glycolaldehyde + 6-(Hydroxymethyl)-7,8-dihydropterin (R03504, EC 4.1.2.25). Catalysed by 7,8-dihydroneopterin aldolase/epimerase/oxygenase: folB (DLE54_06085).
(8) 6-(Hydroxymethyl)-7,8-dihydropterin => 6-Hydroxymethyl-7,8-dihydropterin diphosphate. ATP + 6-(Hydroxymethyl)-7,8-dihydropterin <=> AMP + 6-Hydroxymethyl-7,8-dihydropterin diphosphate (R03503, EC 2.7.6.3). Catalysed by 2-amino-4-hydroxy-6-hydroxymethyldihydropteridine diphosphokinase: folK (DLE54_10195).
(9) From the product of step 7: 6-(Hydroxymethyl)-7,8-dihydropterin => Dihydropteroate. 6-(Hydroxymethyl)-7,8-dihydropterin + 4-Aminobenzoate <=> Dihydropteroate + H2O (R03066, EC 2.5.1.15). Catalysed by dihydropteroate synthase: folP (DLE54_02745).
(10) From the product of step 8: 6-Hydroxymethyl-7,8-dihydropterin diphosphate => Dihydropteroate. 6-Hydroxymethyl-7,8-dihydropterin diphosphate + 4-Aminobenzoate <=> Diphosphate + Dihydropteroate (R03067, EC 2.5.1.15). Catalysed by dihydropteroate synthase: folP.
(11) Dihydropteroate => Dihydrofolate. ATP + Dihydropteroate + L-Glutamate <=> ADP + Orthophosphate + Dihydrofolate (R02237, EC 6.3.2.12, 6.3.2.17). Catalysed by dihydrofolate synthase / folylpolyglutamate synthase: DLE54_03790.
(12) Dihydrofolate <=> Tetrahydrofolate. Tetrahydrofolate + NAD+ <=> Dihydrofolate + NADH + H+ (R00936, EC 1.5.1.3). Catalysed by dihydrofolate reductase: DLE54_11320. Alternatively: Tetrahydrofolate + NADP+ <=> Dihydrofolate + NADPH + H+ (R00939, EC 1.5.1.3). Catalysed by dihydrofolate reductase: DLE54_11320.

Further reactions
  GTP => 2,5-Diamino-6-(5-phospho-D-ribosylamino)pyrimidin-4(3H)-one. GTP + 4 H2O <=> Formate + 2,5-Diamino-6-(5-phospho-D-ribosylamino)pyrimidin-4(3H)-one + 2 Orthophosphate (R00425, EC 3.5.4.25). Catalysed by GTP cyclohydrolase II: ribA (DLE54_02100); 3,4-dihydroxy 2-butanone 4-phosphate synthase / GTP cyclohydrolase II: ribB (DLE54_01280).
  7,8-Dihydroneopterin 3'-triphosphate => 6-Pyruvoyltetrahydropterin. 7,8-Dihydroneopterin 3'-triphosphate <=> 6-Pyruvoyltetrahydropterin + Triphosphate (R04286, EC 4.2.3.12). Catalysed by 6-pyruvoyltetrahydropterin/6-carboxytetrahydropterin synthase: DLE54_04105.
  7,8-Dihydroneopterin => 7,8-Dihydroxanthopterin. 7,8-Dihydroneopterin + Oxygen <=> 7,8-Dihydroxanthopterin + Formate + Glycolaldehyde (R11037, EC 1.13.11.81). Catalysed by 7,8-dihydroneopterin aldolase/epimerase/oxygenase: folB.
  7,8-Dihydroneopterin <=> 7,8-Dihydromonapterin (R11073, EC 5.1.99.8). Catalysed by 7,8-dihydroneopterin aldolase/epimerase/oxygenase: folB.
  Dihydrofolate <=> Folate. Dihydrofolate + NAD+ <=> Folate + NADH + H+ (R02235, EC 1.5.1.3). Catalysed by dihydrofolate reductase: DLE54_11320.
  Folate => Tetrahydrofolate. Tetrahydrofolate + 2 NAD+ <=> Folate + 2 NADH + 2 H+ (R00937, EC 1.5.1.3). Catalysed by dihydrofolate reductase: DLE54_11320.
  Tetrahydrofolate <=> THF-L-glutamate. ATP + Tetrahydrofolate + L-Glutamate <=> ADP + Orthophosphate + THF-L-glutamate (R00942, EC 6.3.2.17). Catalysed by dihydrofolate synthase / folylpolyglutamate synthase: DLE54_03790.
  Folate => Tetrahydrofolate. Tetrahydrofolate + 2 NADP+ <=> Folate + 2 NADPH + 2 H+ (R00940, EC 1.5.1.3). Catalysed by dihydrofolate reductase: DLE54_11320.
  Dihydrofolate <=> Folate. Dihydrofolate + NADP+ <=> Folate + NADPH + H+ (R02236, EC 1.5.1.3). Catalysed by dihydrofolate reductase: DLE54_11320.
  Tetrahydrobiopterin => 4a-Hydroxytetrahydrobiopterin. L-Phenylalanine + Tetrahydrobiopterin + Oxygen <=> L-Tyrosine + 4a-Hydroxytetrahydrobiopterin (R07211, EC 1.14.16.1). Catalysed by phenylalanine-4-hydroxylase: DLE54_05260.
  4a-Hydroxytetrahydrobiopterin => Dihydrobiopterin. 4a-Hydroxytetrahydrobiopterin <=> Dihydrobiopterin + H2O (R04734, EC 4.2.1.96). Catalysed by 4a-hydroxytetrahydrobiopterin dehydratase: DLE54_05265, DLE54_10800.
  7,8-Dihydrobiopterin => Tetrahydrobiopterin. Tetrahydrobiopterin + NADP+ <=> 7,8-Dihydrobiopterin + NADPH + H+ (R11765, EC 1.5.1.3). Catalysed by dihydrofolate reductase: DLE54_11320.
  Molybdoenzyme molybdenum cofactor => Guanylyl molybdenum cofactor. Molybdoenzyme molybdenum cofactor + GTP <=> Guanylyl molybdenum cofactor + Diphosphate (R11581, EC 2.7.7.77). Catalysed by molybdenum cofactor guanylyltransferase: DLE54_01145.
  Molybdoenzyme molybdenum cofactor => Cytidylyl molybdenum cofactor. Molybdoenzyme molybdenum cofactor + CTP <=> Cytidylyl molybdenum cofactor + Diphosphate (R11582, EC 2.7.7.76). Catalysed by molybdenum cofactor cytidylyltransferase: DLE54_05145.
  Chorismate => 4-Amino-4-deoxychorismate. Chorismate + L-Glutamine <=> 4-Amino-4-deoxychorismate + L-Glutamate (R01716, EC 2.6.1.85). Catalysed by para-aminobenzoate synthetase component I: DLE54_02595.
  4-Amino-4-deoxychorismate => 4-Aminobenzoate. 4-Amino-4-deoxychorismate <=> 4-Aminobenzoate + Pyruvate (R05553, EC 4.1.3.38). Catalysed by 4-amino-4-deoxychorismate lyase: DLE54_00670.
  THF-polyglutamate <=> THF-polyglutamate. ATP + THF-polyglutamate(n) + L-Glutamate <=> ADP + Orthophosphate + THF-polyglutamate(n+1) (R04241, EC 6.3.2.17). Catalysed by dihydrofolate synthase / folylpolyglutamate synthase: DLE54_03790.

Modules complete in this genome
  Molybdenum cofactor biosynthesis, GTP => molybdenum cofactor (M00880)
  PreQ1 biosynthesis, GTP => 7-Aminomethyl-7-deazaguanine (M00988)
